AGORA2 Aeromonas hydrophila ML09 119: Alanine and aspartate metabolism
Organism: Aeromonas hydrophila ML09 119
14 reactions and 20 genes.

reaction | equation | compartment | EC | gene rule | PMID
ALAD_L: L-alanine dehydrogenase | L-alanine + H2O + NAD+ -> H+ + NADH + Ammonium + Pyruvate | cytosol | 1.4.1.1 | 1288394.3.251.peg | -
L_ALAOPAT: ala-L[c]:3-oxopropanoate aminotransferase | 2-methyl-3-oxopropanoate + L-alanine <-> (S)-3-aminoisobutyric acid + Pyruvate | cytosol | 2.6.1.18 | AHML_RS21980 or AHML_RS01255 | -
ALAR: Alanine Racemase | L-alanine <-> D-alanine | cytosol | 5.1.1.1 | 1288394.3.1094.peg or 1288394.3.2721.peg or 1288394.3.2801.peg | -
ALAALA: D-alanine--D-alanine ligase (EC 6.3.2.4) | 2 D-alanine + ATP -> ADP + D-Alanyl-D-alanine + H+ + phosphate | cytosol | 6.3.2.4 | - | -
DAAD: D-Amino acid dehydrogenase | D-alanine + FAD + H2O -> FADH2 + Ammonium + Pyruvate | cytosol | 1.4.99.1 | AHML_RS10600 | -
NACASPAH: N-Acetyl-L-Aspartate Amidohydrolase | N-acetyl-L-aspartate(2-) + H2O -> Acetate + L-aspartate | cytosol | 3.5.1.15 | AHML_RS22145 | -
ARGSS: Argininosuccinate Synthase | L-aspartate + ATP + L-citrulline -> AMP + N(omega)-(L-Arginino)succinate + H+ + Diphosphate | cytosol | 6.3.4.5 | 1288394.3.622_23.peg | -
ARGSL: Argininosuccinate Lyase | N(omega)-(L-Arginino)succinate <-> L-arginine + Fumarate | cytosol | 4.3.2.1 | 1288394.3.1540_25.peg or 1288394.3.623_26.peg | -
ASNS1: Asparagine Synthase (Glutamine-Hydrolysing) | L-aspartate + ATP + L-glutamine + H2O -> AMP + L-asparagine + L-glutamate + H+ + Diphosphate | cytosol | 6.3.5.4 | 1288394.3.2852_11.peg | -
HAGAT: L-Asparagine:hydroxylamine gamma-aspartyltransferase | L-asparagine + H+ + Hydroxylamine <-> L-Aspartylhydroxamate + Ammonium | cytosol | - | WP_005300205.1 | -
r0127: L-Asparagine Amidohydrolase / Cyanoamino Acid Metabolism / Nitrogen Metabolism Ec:3.5.1.1 Ec:3.5.1.38 | L-asparagine + H2O -> L-aspartate + Ammonium | cytosol | 3.5.1.38 | 1288394.3.3636_16.peg or 1288394.3.4122_15.peg | -
ASNS2: asparagine synthetase | L-aspartate + ATP + Ammonium -> AMP + L-asparagine + H+ + Diphosphate | cytosol | 6.3.1.1 | 1288394.3.4356.peg | -
ASPT: L-aspartase | L-aspartate -> Fumarate + Ammonium | cytosol | 4.3.1.1 | AHML_RS04405 or WP_016349560.1 | -
ASPTA: Aspartate Transaminase | 2-Oxoglutarate + L-aspartate <-> L-glutamate + Oxaloacetate | cytosol | 2.6.1.1 | 1288394.3.3032.peg or 1288394.3.3854.peg | -

Genes: 1288394.3.251.peg, 1288394.3.1094.peg, 1288394.3.2721.peg, 1288394.3.2801.peg, 1288394.3.1540_25.peg, 1288394.3.623_26.peg, 1288394.3.622_23.peg, 1288394.3.2852_11.peg, 1288394.3.4356.peg, AHML_RS04405, WP_016349560.1, 1288394.3.3032.peg, 1288394.3.3854.peg, AHML_RS10600, WP_005300205.1, AHML_RS21980, AHML_RS01255, AHML_RS22145, 1288394.3.3636_16.peg, 1288394.3.4122_15.peg